A KEGG organism pathway
Organism: Chlamydia trachomatis Ia/SotonIa1 (Prokaryotes > Bacteria > Chlamydiota > Chlamydia)
Derived from the reference map by orthology, which does not show that the pathway is active here.

[Genes]
SOTONIA1_00474: ssDNA exonuclease RecJ [K07462; EC 3.1.-.-]
SOTONIA1_00046: single-stranded DNA-binding protein [K03111]
SOTONIA1_00077: recombination protein F [K03629]
SOTONIA1_00499: DNA repair protein RecO [K03584]
SOTONIA1_00251: recombination protein RecR [K06187]
SOTONIA1_00691: recombinase A [K03553]
SOTONIA1_00534: Holliday junction DNA helicase RuvA [K03550]
SOTONIA1_00042: Holliday junction DNA helicase RuvB [K03551; EC 5.6.2.4]
SOTONIA1_00535: Holliday junction resolvase [K01159; EC 3.1.21.10]
SOTONIA1_00680: exonuclease V subunit beta [K03582; EC 3.1.11.5]
SOTONIA1_00681: Exonuclease V gamma subunit [K03583; EC 3.1.11.5]
SOTONIA1_00035: exonuclease V subunit alpha [K03581; EC 3.1.11.5]
SOTONIA1_00693: exonuclease V subunit alpha [K03581; EC 3.1.11.5]
SOTONIA1_00580: DNA polymerase III subunit alpha [K02337; EC 2.7.7.7]
SOTONIA1_00078: DNA polymerase III subunit beta [K02338; EC 2.7.7.7]
SOTONIA1_00194: DNA polymerase III subunit delta' [K02343; EC 2.7.7.7]
SOTONIA1_00351: DNA polymerase III subunits gamma and tau [K02343; EC 2.7.7.7]
SOTONIA1_00049: hypothetical protein [K02340; EC 2.7.7.7]
SOTONIA1_00570: DNA polymerase III subunit epsilon [K02342; EC 2.7.7.7]
SOTONIA1_00272: DNA polymerase III subunit epsilon [K02342; EC 2.7.7.7]
SOTONIA1_00834: primosome assembly protein PriA [K04066; EC 5.6.2.4]

Name of this pathway: Homologous recombination - Chlamydia trachomatis Ia/SotonIa1
KEGG pathway ctrh03440
Class: Genetic Information Processing > Replication and repair

Homologous recombination (HR) is essential for the accurate repair of DNA double-strand breaks (DSBs), potentially lethal lesions. HR takes place in the late S-G2 phase of the cell cycle and involves the generation of a single-stranded region of DNA, followed by strand invasion, formation of a Holliday junction, DNA synthesis using the intact strand as a template, branch migration and resolution. It is investigated that RecA/Rad51 family proteins play a central role. The breast cancer susceptibility protein Brca2 and the RecQ helicase BLM (Bloom syndrome mutated) are tumor suppressors that maintain genome integrity, at least in part, through HR.
